AGORA2 Salmonella enterica subsp enterica serovar Enteritidis str 648902 6 8: Steroid metabolism
Organism: Salmonella enterica subsp enterica serovar Enteritidis str 648902 6 8
4 reactions and 6 genes.

1. 3alpha,7alpha,24-trihydroxy-5beta-cholestanoyl-CoA oxidoreductase (NAD)
   25(S)-trihydroxycoprostanoyl-CoA + NAD+ ⇌ 3a,7a-Dihydroxy-5b-24-oxocholestanoyl-CoA + H+ + NADH  (cytosol)
   Genes: SEEE0268_RS26110 or SEEE0268_RS27340

2. cholesterol ester acylhydrolase
   H2O + cholesterol ester ⇌ R total 2 position + cholesterol + H+  (cytosol)
   Genes: WP_000210984.1

3. 11-Deoxycorticosterone ketol-isomerase
   11-deoxycorticosterone ⇌ 20-Hydroxy-3-oxopregn-4-en-21-al  (cytosol)
   Genes: SEEE0268_RS37275 or WP_000724134.1

4. Steryl-Sulfatase, EC 3.1.6.2
   3beta-hydroxyandrost-5-en-17-one 3-sulfate(1-) + H2O → 3beta-hydroxyandrost-5-en-17-one + H+ + sulfate  (cytosol)
   Genes: SEEE0268_RS34570